Starch and sucrose metabolism in Porphyromonas catoniae F0037
Subsystem of 1127696.149 (emmamglass/ProbioticsAndWomensHealth), a genome-scale metabolic model of Porphyromonas catoniae F0037. It holds 4 reactions and 6 genes.
The model file names no subsystems; reactions are grouped by the subsystem or pathway that their identifiers have in BiGG, VMH, KEGG or MetaCyc, so a group may be only a fragment of its pathway.
Gene identifiers with a prefix, such as parc:CI960_15645, appear to be sequence matches in KEGG and can belong to other species.

1. 1,4-alpha-D-Glucan:orthophosphate alpha-D-glucosyltransferase (rxn31426_c), EC 2.4.1.1
   Glucose-1-phosphate + Amylose ⇌ Phosphate + Starch  (cytosol)
   Genes: parc:CI960_15645 or pgt:PGTDC60_1884 or osp:Odosp_0296

2. Adenosine Diphosphate Glucose Pyrophosphorylase (rxn19776_c), EC 2.7.7.27
   ATP + Glucose-1-phosphate → ADPglucose + PPi  (cytosol)
   Genes: psez:HME7025_01977

3. beta-D-Glucose 1-phosphate 1,6-phosphomutase (rxn01967_c), EC 5.4.2.6
   beta-D-Glucose 1-phosphate ⇌ beta-D-Glucose 6-phosphate  (cytosol)
   Genes: pgn:PGN_1612

4. Hexokinase (rxn38344_c), EC 2.7.1.1, 2.7.1.4
   FRUCTOSE + ATP ⇌ ADP + H+ + 6-O-phosphonato-beta-D-fructofuranose  (cytosol)
   Genes: col:AM608_04665

Genes: parc:CI960_15645, pgt:PGTDC60_1884, osp:Odosp_0296, psez:HME7025_01977, pgn:PGN_1612, col:AM608_04665